Model Exported from COBRA Toolbox (hongzhonglu/yeast_GEM_multi_omics_analysis): Inositol phosphate metabolism
Organism: Saccharomyces cerevisiae S288C
58 reactions and 11 genes.

1. myo-inositol-1-phosphate synthase (r_0758)
   D-glucose 6-phosphate → 1D-myo-inositol 1-phosphate  (cytoplasm)
   Genes: INO1 [YJL153C]

2. myo-inositol 1-phosphatase (r_0757)
   1D-myo-inositol 1-phosphate + H2O → myo-inositol + phosphate  (cytoplasm)
   Genes: INM2 [YDR287W] or INM1 [YHR046C]

3. PI synthase (1-16:0, 2-16:1), ER membrane (r_2454)
   CDP-diacylglycerol (1-16:0, 2-16:1) + myo-inositol → 2 H+ + CMP + 1-phosphatidyl-1D-myo-inositol (1-16:0, 2-16:1)  (cytoplasm)
   Genes: PIS1 [YPR113W]
   Note: model.S(1281,1146) curated (PR #222)

4. PI synthase (1-16:1, 2-16:1), ER membrane (r_2455)
   CDP-diacylglycerol (1-16:1, 2-16:1) + myo-inositol → 2 H+ + CMP + 1-phosphatidyl-1D-myo-inositol (1-16:1, 2-16:1)  (cytoplasm)
   Genes: PIS1 [YPR113W]
   Note: model.S(1281,1147) curated (PR #222)

5. PI synthase (1-18:0, 2-16:1), ER membrane (r_2456)
   CDP-diacylglycerol (1-18:0, 2-16:1) + myo-inositol → 2 H+ + CMP + 1-phosphatidyl-1D-myo-inositol (1-18:0, 2-16:1)  (cytoplasm)
   Genes: PIS1 [YPR113W]
   Note: model.S(1281,1148) curated (PR #222)

6. PI synthase (1-18:1, 2-16:1), ER membrane (r_2457)
   CDP-diacylglycerol (1-18:1, 2-16:1) + myo-inositol → 2 H+ + CMP + 1-phosphatidyl-1D-myo-inositol (1-18:1, 2-16:1)  (cytoplasm)
   Genes: PIS1 [YPR113W]
   Note: model.S(1281,1149) curated (PR #222)

7. PI synthase (1-16:0, 2-18:1), ER membrane (r_2458)
   CDP-diacylglycerol (1-16:0, 2-18:1) + myo-inositol → 2 H+ + CMP + 1-phosphatidyl-1D-myo-inositol (1-16:0, 2-18:1)  (cytoplasm)
   Genes: PIS1 [YPR113W]
   Note: model.S(1281,1150) curated (PR #222)

8. PI synthase (1-16:1, 2-18:1), ER membrane (r_2459)
   CDP-diacylglycerol (1-16:1, 2-18:1) + myo-inositol → 2 H+ + CMP + 1-phosphatidyl-1D-myo-inositol (1-16:1, 2-18:1)  (cytoplasm)
   Genes: PIS1 [YPR113W]
   Note: model.S(1281,1151) curated (PR #222)

9. PI synthase (1-18:0, 2-18:1), ER membrane (r_2460)
   CDP-diacylglycerol (1-18:0, 2-18:1) + myo-inositol → 2 H+ + CMP + 1-phosphatidyl-1D-myo-inositol (1-18:0, 2-18:1)  (cytoplasm)
   Genes: PIS1 [YPR113W]
   Note: model.S(1281,1152) curated (PR #222)

10. PI synthase (1-18:1, 2-18:1), ER membrane (r_2461)
   CDP-diacylglycerol (1-18:1, 2-18:1) + myo-inositol → 2 H+ + CMP + 1-phosphatidyl-1D-myo-inositol (1-18:1, 2-18:1)  (cytoplasm)
   Genes: PIS1 [YPR113W]
   Note: model.S(1281,1153) curated (PR #222)

11. phosphatidylinositol 4-kinase (1-16:0, 2-16:1), cell envelope (r_2820)
   H+ + ATP + 1-phosphatidyl-1D-myo-inositol (1-16:0, 2-16:1) → ADP + 1-phosphatidyl-1D-myo-inositol 4-phosphate (1-16:0, 2-16:1)  (cytoplasm)
   Genes: LSB6 [YJL100W] or STT4 [YLR305C]
   Note: model.S(600,1504) curated (PR #222)

12. PI 4-P 5-kinase (1-16:0, 2-16:1), cell envelope (r_2868)
   H+ + ATP + 1-phosphatidyl-1D-myo-inositol 4-phosphate (1-16:0, 2-16:1) → ADP + 1-phosphatidyl-1D-myo-inositol 4,5-bisphosphate (1-16:0, 2-16:1)  (cytoplasm)
   Genes: MSS4 [YDR208W]
   Note: model.S(600,1552) curated (PR #222)

13. PI 4,5-P2 phosphatase (1-16:0, 2-16:1), cell envelope (r_3192)
   1-phosphatidyl-1D-myo-inositol 4,5-bisphosphate (1-16:0, 2-16:1) + H2O → 2 H+ + 1-phosphatidyl-1D-myo-inositol 4-phosphate (1-16:0, 2-16:1) + phosphate  (cytoplasm)
   Genes: INP51 [YIL002C] or INP52 [YNL106C] or INP53 [YOR109W]
   Note: model.S(600,1866) curated (PR #222)

14. phosphatidylinositol 4-kinase (1-16:1, 2-16:1), cell envelope (r_2821)
   H+ + ATP + 1-phosphatidyl-1D-myo-inositol (1-16:1, 2-16:1) → ADP + 1-phosphatidyl-1D-myo-inositol 4-phosphate (1-16:1, 2-16:1)  (cytoplasm)
   Genes: LSB6 [YJL100W] or STT4 [YLR305C]
   Note: model.S(600,1505) curated (PR #222)

15. PI 4-P 5-kinase (1-16:1, 2-16:1), cell envelope (r_2869)
   H+ + ATP + 1-phosphatidyl-1D-myo-inositol 4-phosphate (1-16:1, 2-16:1) → ADP + 1-phosphatidyl-1D-myo-inositol 4,5-bisphosphate (1-16:1, 2-16:1)  (cytoplasm)
   Genes: MSS4 [YDR208W]
   Note: model.S(600,1553) curated (PR #222)

16. PI 4,5-P2 phosphatase (1-16:1, 2-16:1), cell envelope (r_3193)
   1-phosphatidyl-1D-myo-inositol 4,5-bisphosphate (1-16:1, 2-16:1) + H2O → 2 H+ + 1-phosphatidyl-1D-myo-inositol 4-phosphate (1-16:1, 2-16:1) + phosphate  (cytoplasm)
   Genes: INP51 [YIL002C] or INP52 [YNL106C] or INP53 [YOR109W]
   Note: model.S(600,1867) curated (PR #222)

17. phosphatidylinositol 4-kinase (1-18:0, 2-16:1), cell envelope (r_2822)
   H+ + ATP + 1-phosphatidyl-1D-myo-inositol (1-18:0, 2-16:1) → ADP + 1-phosphatidyl-1D-myo-inositol 4-phosphate (1-18:0, 2-16:1)  (cytoplasm)
   Genes: LSB6 [YJL100W] or STT4 [YLR305C]
   Note: model.S(600,1506) curated (PR #222)

18. PI 4-P 5-kinase (1-18:0, 2-16:1), cell envelope (r_2870)
   H+ + ATP + 1-phosphatidyl-1D-myo-inositol 4-phosphate (1-18:0, 2-16:1) → ADP + 1-phosphatidyl-1D-myo-inositol 4,5-bisphosphate (1-18:0, 2-16:1)  (cytoplasm)
   Genes: MSS4 [YDR208W]
   Note: model.S(600,1554) curated (PR #222)

19. PI 4,5-P2 phosphatase (1-18:0, 2-16:1), cell envelope (r_3194)
   1-phosphatidyl-1D-myo-inositol 4,5-bisphosphate (1-18:0, 2-16:1) + H2O → 2 H+ + 1-phosphatidyl-1D-myo-inositol 4-phosphate (1-18:0, 2-16:1) + phosphate  (cytoplasm)
   Genes: INP51 [YIL002C] or INP52 [YNL106C] or INP53 [YOR109W]
   Note: model.S(600,1868) curated (PR #222)

20. phosphatidylinositol 4-kinase (1-18:1, 2-16:1), cell envelope (r_2823)
   H+ + ATP + 1-phosphatidyl-1D-myo-inositol (1-18:1, 2-16:1) → ADP + 1-phosphatidyl-1D-myo-inositol 4-phosphate (1-18:1, 2-16:1)  (cytoplasm)
   Genes: LSB6 [YJL100W] or STT4 [YLR305C]
   Note: model.S(600,1507) curated (PR #222)

21. PI 4-P 5-kinase (1-18:1, 2-16:1), cell envelope (r_2871)
   H+ + ATP + 1-phosphatidyl-1D-myo-inositol 4-phosphate (1-18:1, 2-16:1) → ADP + 1-phosphatidyl-1D-myo-inositol 4,5-bisphosphate (1-18:1, 2-16:1)  (cytoplasm)
   Genes: MSS4 [YDR208W]
   Note: model.S(600,1555) curated (PR #222)

22. PI 4,5-P2 phosphatase (1-18:1, 2-16:1), cell envelope (r_3195)
   1-phosphatidyl-1D-myo-inositol 4,5-bisphosphate (1-18:1, 2-16:1) + H2O → 2 H+ + 1-phosphatidyl-1D-myo-inositol 4-phosphate (1-18:1, 2-16:1) + phosphate  (cytoplasm)
   Genes: INP51 [YIL002C] or INP52 [YNL106C] or INP53 [YOR109W]
   Note: model.S(600,1869) curated (PR #222)

23. phosphatidylinositol 4-kinase (1-16:0, 2-18:1), cell envelope (r_2824)
   H+ + ATP + 1-phosphatidyl-1D-myo-inositol (1-16:0, 2-18:1) → ADP + 1-phosphatidyl-1D-myo-inositol 4-phosphate (1-16:0, 2-18:1)  (cytoplasm)
   Genes: LSB6 [YJL100W] or STT4 [YLR305C]
   Note: model.S(600,1508) curated (PR #222)

24. PI 4-P 5-kinase (1-16:0, 2-18:1), cell envelope (r_2872)
   H+ + ATP + 1-phosphatidyl-1D-myo-inositol 4-phosphate (1-16:0, 2-18:1) → ADP + 1-phosphatidyl-1D-myo-inositol 4,5-bisphosphate (1-16:0, 2-18:1)  (cytoplasm)
   Genes: MSS4 [YDR208W]
   Note: model.S(600,1556) curated (PR #222)

25. PI 4,5-P2 phosphatase (1-16:0, 2-18:1), cell envelope (r_3196)
   1-phosphatidyl-1D-myo-inositol 4,5-bisphosphate (1-16:0, 2-18:1) + H2O → 2 H+ + 1-phosphatidyl-1D-myo-inositol 4-phosphate (1-16:0, 2-18:1) + phosphate  (cytoplasm)
   Genes: INP51 [YIL002C] or INP52 [YNL106C] or INP53 [YOR109W]
   Note: model.S(600,1870) curated (PR #222)

26. phosphatidylinositol 4-kinase (1-16:1, 2-18:1), cell envelope (r_2825)
   H+ + ATP + 1-phosphatidyl-1D-myo-inositol (1-16:1, 2-18:1) → ADP + 1-phosphatidyl-1D-myo-inositol 4-phosphate (1-16:1, 2-18:1)  (cytoplasm)
   Genes: LSB6 [YJL100W] or STT4 [YLR305C]
   Note: model.S(600,1509) curated (PR #222)

27. PI 4-P 5-kinase (1-16:1, 2-18:1), cell envelope (r_2873)
   H+ + ATP + 1-phosphatidyl-1D-myo-inositol 4-phosphate (1-16:1, 2-18:1) → ADP + 1-phosphatidyl-1D-myo-inositol 4,5-bisphosphate (1-16:1, 2-18:1)  (cytoplasm)
   Genes: MSS4 [YDR208W]
   Note: model.S(600,1557) curated (PR #222)

28. PI 4,5-P2 phosphatase (1-16:1, 2-18:1), cell envelope (r_3197)
   1-phosphatidyl-1D-myo-inositol 4,5-bisphosphate (1-16:1, 2-18:1) + H2O → 2 H+ + 1-phosphatidyl-1D-myo-inositol 4-phosphate (1-16:1, 2-18:1) + phosphate  (cytoplasm)
   Genes: INP51 [YIL002C] or INP52 [YNL106C] or INP53 [YOR109W]
   Note: model.S(600,1871) curated (PR #222)

29. phosphatidylinositol 4-kinase (1-18:0, 2-18:1), cell envelope (r_2826)
   H+ + ATP + 1-phosphatidyl-1D-myo-inositol (1-18:0, 2-18:1) → ADP + 1-phosphatidyl-1D-myo-inositol 4-phosphate (1-18:0, 2-18:1)  (cytoplasm)
   Genes: LSB6 [YJL100W] or STT4 [YLR305C]
   Note: model.S(600,1510) curated (PR #222)

30. PI 4-P 5-kinase (1-18:0, 2-18:1), cell envelope (r_2874)
   H+ + ATP + 1-phosphatidyl-1D-myo-inositol 4-phosphate (1-18:0, 2-18:1) → ADP + 1-phosphatidyl-1D-myo-inositol 4,5-bisphosphate (1-18:0, 2-18:1)  (cytoplasm)
   Genes: MSS4 [YDR208W]
   Note: model.S(600,1558) curated (PR #222)

31. PI 4,5-P2 phosphatase (1-18:0, 2-18:1), cell envelope (r_3198)
   1-phosphatidyl-1D-myo-inositol 4,5-bisphosphate (1-18:0, 2-18:1) + H2O → 2 H+ + 1-phosphatidyl-1D-myo-inositol 4-phosphate (1-18:0, 2-18:1) + phosphate  (cytoplasm)
   Genes: INP51 [YIL002C] or INP52 [YNL106C] or INP53 [YOR109W]
   Note: model.S(600,1872) curated (PR #222)

32. phosphatidylinositol 4-kinase (1-18:1, 2-18:1), cell envelope (r_2827)
   H+ + ATP + 1-phosphatidyl-1D-myo-inositol (1-18:1, 2-18:1) → ADP + 1-phosphatidyl-1D-myo-inositol 4-phosphate (1-18:1, 2-18:1)  (cytoplasm)
   Genes: LSB6 [YJL100W] or STT4 [YLR305C]
   Note: model.S(600,1511) curated (PR #222)

33. PI 4-P 5-kinase (1-18:1, 2-18:1), cell envelope (r_2875)
   H+ + ATP + 1-phosphatidyl-1D-myo-inositol 4-phosphate (1-18:1, 2-18:1) → ADP + 1-phosphatidyl-1D-myo-inositol 4,5-bisphosphate (1-18:1, 2-18:1)  (cytoplasm)
   Genes: MSS4 [YDR208W]
   Note: model.S(600,1559) curated (PR #222)

34. PI 4,5-P2 phosphatase (1-18:1, 2-18:1), cell envelope (r_3199)
   1-phosphatidyl-1D-myo-inositol 4,5-bisphosphate (1-18:1, 2-18:1) + H2O → 2 H+ + 1-phosphatidyl-1D-myo-inositol 4-phosphate (1-18:1, 2-18:1) + phosphate  (cytoplasm)
   Genes: INP51 [YIL002C] or INP52 [YNL106C] or INP53 [YOR109W]
   Note: model.S(600,1873) curated (PR #222)

35. PI 4-P 5-kinase (1-16:0, 2-16:1), nucleus (r_2860)
   ATP + H+ + 1-phosphatidyl-1D-myo-inositol 4-phosphate (1-16:0, 2-16:1) → ADP + 1-phosphatidyl-1D-myo-inositol 4,5-bisphosphate (1-16:0, 2-16:1)  (cytoplasm)
   Genes: MSS4 [YDR208W]
   Note: model.S(607,1544) curated (PR #222)

36. PI 4-P 5-kinase (1-16:1, 2-16:1), nucleus (r_2861)
   ATP + H+ + 1-phosphatidyl-1D-myo-inositol 4-phosphate (1-16:1, 2-16:1) → ADP + 1-phosphatidyl-1D-myo-inositol 4,5-bisphosphate (1-16:1, 2-16:1)  (cytoplasm)
   Genes: MSS4 [YDR208W]
   Note: model.S(607,1545) curated (PR #222)

37. PI 4-P 5-kinase (1-18:0, 2-16:1), nucleus (r_2862)
   ATP + H+ + 1-phosphatidyl-1D-myo-inositol 4-phosphate (1-18:0, 2-16:1) → ADP + 1-phosphatidyl-1D-myo-inositol 4,5-bisphosphate (1-18:0, 2-16:1)  (cytoplasm)
   Genes: MSS4 [YDR208W]
   Note: model.S(607,1546) curated (PR #222)

38. PI 4-P 5-kinase (1-18:1, 2-16:1), nucleus (r_2863)
   ATP + H+ + 1-phosphatidyl-1D-myo-inositol 4-phosphate (1-18:1, 2-16:1) → ADP + 1-phosphatidyl-1D-myo-inositol 4,5-bisphosphate (1-18:1, 2-16:1)  (cytoplasm)
   Genes: MSS4 [YDR208W]
   Note: model.S(607,1547) curated (PR #222)

39. PI 4-P 5-kinase (1-16:0, 2-18:1), nucleus (r_2864)
   ATP + H+ + 1-phosphatidyl-1D-myo-inositol 4-phosphate (1-16:0, 2-18:1) → ADP + 1-phosphatidyl-1D-myo-inositol 4,5-bisphosphate (1-16:0, 2-18:1)  (cytoplasm)
   Genes: MSS4 [YDR208W]
   Note: model.S(607,1548) curated (PR #222)

40. PI 4-P 5-kinase (1-16:1, 2-18:1), nucleus (r_2865)
   ATP + H+ + 1-phosphatidyl-1D-myo-inositol 4-phosphate (1-16:1, 2-18:1) → ADP + 1-phosphatidyl-1D-myo-inositol 4,5-bisphosphate (1-16:1, 2-18:1)  (cytoplasm)
   Genes: MSS4 [YDR208W]
   Note: model.S(607,1549) curated (PR #222)

41. PI 4-P 5-kinase (1-18:0, 2-18:1), nucleus (r_2866)
   ATP + H+ + 1-phosphatidyl-1D-myo-inositol 4-phosphate (1-18:0, 2-18:1) → ADP + 1-phosphatidyl-1D-myo-inositol 4,5-bisphosphate (1-18:0, 2-18:1)  (cytoplasm)
   Genes: MSS4 [YDR208W]
   Note: model.S(607,1550) curated (PR #222)

42. PI 4-P 5-kinase (1-18:1, 2-18:1), nucleus (r_2867)
   ATP + H+ + 1-phosphatidyl-1D-myo-inositol 4-phosphate (1-18:1, 2-18:1) → ADP + 1-phosphatidyl-1D-myo-inositol 4,5-bisphosphate (1-18:1, 2-18:1)  (cytoplasm)
   Genes: MSS4 [YDR208W]
   Note: model.S(607,1551) curated (PR #222)

43. PI 4,5-P2 phosphatase (1-16:0, 2-16:1), cytoplasm (r_3200)
   H2O + 1-phosphatidyl-1D-myo-inositol 4,5-bisphosphate (1-16:0, 2-16:1) → 2 H+ + phosphate + 1-phosphatidyl-1D-myo-inositol 4-phosphate (1-16:0, 2-16:1)  (cytoplasm)
   Genes: INP51 [YIL002C] or INP52 [YNL106C] or INP53 [YOR109W]
   Note: model.S(601,1874) curated (PR #222)

44. PI 4,5-P2 phosphatase (1-16:1, 2-16:1), cytoplasm (r_3201)
   H2O + 1-phosphatidyl-1D-myo-inositol 4,5-bisphosphate (1-16:1, 2-16:1) → 2 H+ + phosphate + 1-phosphatidyl-1D-myo-inositol 4-phosphate (1-16:1, 2-16:1)  (cytoplasm)
   Genes: INP51 [YIL002C] or INP52 [YNL106C] or INP53 [YOR109W]
   Note: model.S(601,1875) curated (PR #222)

45. PI 4,5-P2 phosphatase (1-18:0, 2-16:1), cytoplasm (r_3202)
   H2O + 1-phosphatidyl-1D-myo-inositol 4,5-bisphosphate (1-18:0, 2-16:1) → 2 H+ + phosphate + 1-phosphatidyl-1D-myo-inositol 4-phosphate (1-18:0, 2-16:1)  (cytoplasm)
   Genes: INP51 [YIL002C] or INP52 [YNL106C] or INP53 [YOR109W]
   Note: model.S(601,1876) curated (PR #222)

46. PI 4,5-P2 phosphatase (1-18:1, 2-16:1), cytoplasm (r_3203)
   H2O + 1-phosphatidyl-1D-myo-inositol 4,5-bisphosphate (1-18:1, 2-16:1) → 2 H+ + phosphate + 1-phosphatidyl-1D-myo-inositol 4-phosphate (1-18:1, 2-16:1)  (cytoplasm)
   Genes: INP51 [YIL002C] or INP52 [YNL106C] or INP53 [YOR109W]
   Note: model.S(601,1877) curated (PR #222)

47. PI 4,5-P2 phosphatase (1-16:0, 2-18:1), cytoplasm (r_3204)
   H2O + 1-phosphatidyl-1D-myo-inositol 4,5-bisphosphate (1-16:0, 2-18:1) → 2 H+ + phosphate + 1-phosphatidyl-1D-myo-inositol 4-phosphate (1-16:0, 2-18:1)  (cytoplasm)
   Genes: INP51 [YIL002C] or INP52 [YNL106C] or INP53 [YOR109W]
   Note: model.S(601,1878) curated (PR #222)

48. PI 4,5-P2 phosphatase (1-16:1, 2-18:1), cytoplasm (r_3205)
   H2O + 1-phosphatidyl-1D-myo-inositol 4,5-bisphosphate (1-16:1, 2-18:1) → 2 H+ + phosphate + 1-phosphatidyl-1D-myo-inositol 4-phosphate (1-16:1, 2-18:1)  (cytoplasm)
   Genes: INP51 [YIL002C] or INP52 [YNL106C] or INP53 [YOR109W]
   Note: model.S(601,1879) curated (PR #222)

49. PI 4,5-P2 phosphatase (1-18:0, 2-18:1), cytoplasm (r_3206)
   H2O + 1-phosphatidyl-1D-myo-inositol 4,5-bisphosphate (1-18:0, 2-18:1) → 2 H+ + phosphate + 1-phosphatidyl-1D-myo-inositol 4-phosphate (1-18:0, 2-18:1)  (cytoplasm)
   Genes: INP51 [YIL002C] or INP52 [YNL106C] or INP53 [YOR109W]
   Note: model.S(601,1880) curated (PR #222)

50. PI 4,5-P2 phosphatase (1-18:1, 2-18:1), cytoplasm (r_3207)
   H2O + 1-phosphatidyl-1D-myo-inositol 4,5-bisphosphate (1-18:1, 2-18:1) → 2 H+ + phosphate + 1-phosphatidyl-1D-myo-inositol 4-phosphate (1-18:1, 2-18:1)  (cytoplasm)
   Genes: INP51 [YIL002C] or INP52 [YNL106C] or INP53 [YOR109W]
   Note: model.S(601,1881) curated (PR #222)

51. PI 4,5-P2 phosphatase (1-16:0, 2-16:1), ER membrane (r_3208)
   H2O + 1-phosphatidyl-1D-myo-inositol 4,5-bisphosphate (1-16:0, 2-16:1) → 2 H+ + phosphate + 1-phosphatidyl-1D-myo-inositol 4-phosphate (1-16:0, 2-16:1)  (cytoplasm)
   Genes: INP54 [YOL065C]
   Note: model.S(1281,1882) curated (PR #222)

52. PI 4,5-P2 phosphatase (1-16:1, 2-16:1), ER membrane (r_3209)
   H2O + 1-phosphatidyl-1D-myo-inositol 4,5-bisphosphate (1-16:1, 2-16:1) → 2 H+ + phosphate + 1-phosphatidyl-1D-myo-inositol 4-phosphate (1-16:1, 2-16:1)  (cytoplasm)
   Genes: INP54 [YOL065C]
   Note: model.S(1281,1883) curated (PR #222)

53. PI 4,5-P2 phosphatase (1-18:0, 2-16:1), ER membrane (r_3210)
   H2O + 1-phosphatidyl-1D-myo-inositol 4,5-bisphosphate (1-18:0, 2-16:1) → 2 H+ + phosphate + 1-phosphatidyl-1D-myo-inositol 4-phosphate (1-18:0, 2-16:1)  (cytoplasm)
   Genes: INP54 [YOL065C]
   Note: model.S(1281,1884) curated (PR #222)

54. PI 4,5-P2 phosphatase (1-18:1, 2-16:1), ER membrane (r_3211)
   H2O + 1-phosphatidyl-1D-myo-inositol 4,5-bisphosphate (1-18:1, 2-16:1) → 2 H+ + phosphate + 1-phosphatidyl-1D-myo-inositol 4-phosphate (1-18:1, 2-16:1)  (cytoplasm)
   Genes: INP54 [YOL065C]
   Note: model.S(1281,1885) curated (PR #222)

55. PI 4,5-P2 phosphatase (1-16:0, 2-18:1), ER membrane (r_3212)
   H2O + 1-phosphatidyl-1D-myo-inositol 4,5-bisphosphate (1-16:0, 2-18:1) → 2 H+ + phosphate + 1-phosphatidyl-1D-myo-inositol 4-phosphate (1-16:0, 2-18:1)  (cytoplasm)
   Genes: INP54 [YOL065C]
   Note: model.S(1281,1886) curated (PR #222)

56. PI 4,5-P2 phosphatase (1-16:1, 2-18:1), ER membrane (r_3213)
   H2O + 1-phosphatidyl-1D-myo-inositol 4,5-bisphosphate (1-16:1, 2-18:1) → 2 H+ + phosphate + 1-phosphatidyl-1D-myo-inositol 4-phosphate (1-16:1, 2-18:1)  (cytoplasm)
   Genes: INP54 [YOL065C]
   Note: model.S(1281,1887) curated (PR #222)

57. PI 4,5-P2 phosphatase (1-18:0, 2-18:1), ER membrane (r_3214)
   H2O + 1-phosphatidyl-1D-myo-inositol 4,5-bisphosphate (1-18:0, 2-18:1) → 2 H+ + phosphate + 1-phosphatidyl-1D-myo-inositol 4-phosphate (1-18:0, 2-18:1)  (cytoplasm)
   Genes: INP54 [YOL065C]
   Note: model.S(1281,1888) curated (PR #222)

58. PI 4,5-P2 phosphatase (1-18:1, 2-18:1), ER membrane (r_3215)
   H2O + 1-phosphatidyl-1D-myo-inositol 4,5-bisphosphate (1-18:1, 2-18:1) → 2 H+ + phosphate + 1-phosphatidyl-1D-myo-inositol 4-phosphate (1-18:1, 2-18:1)  (cytoplasm)
   Genes: INP54 [YOL065C]
   Note: model.S(1281,1889) curated (PR #222)